EMBL GEMs Kosakonia sacchari SP1: Aromatic Acid Breakdown
Organism: Kosakonia sacchari SP1
3 reactions and 10 genes.
The model file names no subsystems; reactions are grouped by the subsystem or pathway that their identifiers have in BiGG, VMH, KEGG or MetaCyc, so a group may be only a fragment of its pathway.

1. HPA permease (3HOXPACt2pp)
   H+ [periplasm] + 3 Hydroxyphenylacetic acid [periplasm] → H+ [cytosol] + 3 Hydroxyphenylacetic acid [cytosol]
   Genes: C813_RS05525

2. HPA monooxygenase (3HPAOX), EC 1.14.14.9
   H+ + Nicotinamide adenine dinucleotide - reduced + O2 + 3 Hydroxyphenylacetic acid → H2O + Nicotinamide adenine dinucleotide + 3-4-Dihydroxyphenylacetate  (cytosol)
   Genes: thiD and thiM

3. Phenylacetic acid transport via outer membrane porin (PACt1)
   Phenylacetic acid [extracellular space] ⇌ Phenylacetic acid [periplasm]
   Genes: ompF or C813_RS35610 or C813_RS30530 or phoE or mak or WP_020480184.1 or ompC

Genes: C813_RS05525, thiD, thiM, ompF, C813_RS35610, C813_RS30530, phoE, mak, WP_020480184.1, ompC